glycolysis III (from glucose) in Phycisphaera mikurensis
Subsystem of Phycisphaera-mikurensis (paromita98/RECONSTRUCTION-OF-GENOME-SCALE-METABOLIC-MODEL), a genome-scale metabolic model of Phycisphaera mikurensis. It holds 42 reactions and 8 genes.

1. ATP:D-glucose 6-phosphotransferase, EC 2.7.1.1, 2.7.1.2
   ATP + D-Glucose -> H+ + ADP + D-glucose-6-phosphate  (cytosol)
   KEGG R00299; MetaNetX MNXR100612

2. D-glucose-6-phosphate aldose-ketose-isomerase, EC 5.3.1.9
   D-glucose-6-phosphate <-> D-fructose-6-phosphate  (cytosol)
   Genes: NC_017080_1_3277846_3279411
   KEGG R00771; MetaNetX MNXR106678

3. ATP:D-fructose-6-phosphate 1-phosphotransferase, EC 2.7.1.11
   ATP + D-fructose-6-phosphate -> H+ + ADP + D-fructose-1,6-bisphosphate  (cytosol)
   KEGG R00756; MetaNetX MNXR106666

4. D-fructose-1,6-bisphosphate D-glyceraldehyde-3-phosphate-lyase (glycerone-phosphate-forming), EC 4.1.2.13, 4.1.2.7
   D-fructose-1,6-bisphosphate <-> Glycerone-phosphate + Glyceraldehyde3-phosphate  (cytosol)
   Genes: NC_017080_1_3485669_3484695
   KEGG R01068; MetaNetX MNXR99459

5. D-glyceraldehyde-3-phosphate aldose-ketose-isomerase, EC 5.3.1.1
   Glyceraldehyde3-phosphate <-> Glycerone-phosphate  (cytosol)
   Genes: NC_017080_1_574546_573803
   KEGG R01015; MetaNetX MNXR104918

6. Sedoheptulose 1,7-bisphosphate D-glyceraldehyde-3-phosphate-lyase, EC 4.1.2.13, 4.1.2.7
   Sedoheptulose 1,7-bisphosphate <-> Glycerone-phosphate + D-Erythrose4-phosphate  (cytosol)
   Genes: NC_017080_1_3485669_3484695
   KEGG R01829; MetaNetX MNXR99461

7. D-Fructose 1-phosphate D-glyceraldehyde-3-phosphate-lyase, EC 4.1.2.13, 4.1.2.7
   D-fructose-1-phosphate <-> Glycerone-phosphate + D-Glyceraldehyde  (cytosol)
   Genes: NC_017080_1_3485669_3484695
   KEGG R02568; MetaNetX MNXR99460

8. beta-D-fructose-1,6-bisphosphate D-glyceraldehyde-3-phosphate-lyase (glycerone-phosphate-forming), EC 4.1.2.13, 4.1.2.7
   1,6-di-O-phosphonato-beta-D-fructofuranose <-> Glycerone-phosphate + Glyceraldehyde3-phosphate  (cytosol)
   Genes: NC_017080_1_3485669_3484695

9. D-Glyceraldehyde-3-phosphate:NAD+ oxidoreductase(phosphorylating), EC 1.2.1.12
   Phosphate + NAD + Glyceraldehyde3-phosphate <-> H+ + NADH + 1,3-Bisphospho-D-glycerate  (cytosol)
   Genes: NC_017080_1_2274979_2276004
   KEGG R01061; MetaNetX MNXR100040

10. ATP:3-phospho-D-glycerate 1-phosphotransferase, EC 2.7.2.3
   ATP + 3-Phosphoglycerate <-> ADP + 1,3-Bisphospho-D-glycerate  (cytosol)
   Genes: NC_017080_1_1474705_1475892
   KEGG R01512; MetaNetX MNXR102538

11. CTP:D-fructose-6-phosphate 1-phosphotransferase, EC 2.7.1.11
   CTP + D-fructose-6-phosphate -> H+ + CDP + D-fructose-1,6-bisphosphate  (cytosol)
   KEGG R00767; MetaNetX MNXR106674

12. CTP:pyruvate 2-O-phosphotransferase, EC 2.7.1.40
   H+ + Phosphoenolpyruvate + CDP -> Pyruvate + CTP  (cytosol)
   Genes: NC_017080_1_3046863_3045391
   KEGG R00572; MetaNetX MNXR103373

13. CTP:Sedoheptulose 7-phosphate 1-phosphotransferase, EC 2.7.1.11
   CTP + Sedoheptulose7-phosphate -> H+ + CDP + Sedoheptulose 1,7-bisphosphate  (cytosol)

14. CTP:D-Tagatose 6-phosphate 1-phosphotransferase, EC 2.7.1.11
   CTP + D-Tagatose 6-phosphate -> H+ + CDP + D-Tagatose 1,6-biphosphate  (cytosol)
   KEGG R03237; MetaNetX MNXR108039

15. CTP:D-fructose-6-phosphate 1-phosphotransferase, EC 2.7.1.11
   CTP + 6-O-phosphonato-beta-D-fructofuranose -> H+ + CDP + 1,6-di-O-phosphonato-beta-D-fructofuranose  (cytosol)

16. UTP:D-fructose-6-phosphate 1-phosphotransferase, EC 2.7.1.11
   UTP + D-fructose-6-phosphate -> H+ + UDP + D-fructose-1,6-bisphosphate  (cytosol)
   KEGG R00769; MetaNetX MNXR106676

17. ITP:D-fructose-6-phosphate 1-phosphotransferase, EC 2.7.1.11
   ITP + D-fructose-6-phosphate -> H+ + IDP + D-fructose-1,6-bisphosphate  (cytosol)
   KEGG R00770; MetaNetX MNXR106677

18. ITP:pyruvate 2-O-phosphotransferase, EC 2.7.1.40
   H+ + Phosphoenolpyruvate + IDP -> Pyruvate + ITP  (cytosol)
   Genes: NC_017080_1_3046863_3045391
   KEGG R00724; MetaNetX MNXR103374

19. ITP:Sedoheptulose 7-phosphate 1-phosphotransferase, EC 2.7.1.11
   ITP + Sedoheptulose7-phosphate -> H+ + IDP + Sedoheptulose 1,7-bisphosphate  (cytosol)

20. ITP:D-Tagatose 6-phosphate 1-phosphotransferase, EC 2.7.1.11
   ITP + D-Tagatose 6-phosphate -> H+ + IDP + D-Tagatose 1,6-biphosphate  (cytosol)
   KEGG R03239; MetaNetX MNXR108041

21. ITP:D-fructose-6-phosphate 1-phosphotransferase, EC 2.7.1.11
   ITP + 6-O-phosphonato-beta-D-fructofuranose -> H+ + IDP + 1,6-di-O-phosphonato-beta-D-fructofuranose  (cytosol)

22. beta-D-Glucose 6-phosphate ketol-isomerase, EC 5.3.1.9
   beta-D-Glucose 6-phosphate <-> D-fructose-6-phosphate  (cytosol)
   Genes: NC_017080_1_3277846_3279411

23. alpha-D-Glucose 6-phosphate ketol-isomerase, EC 5.3.1.9
   D-glucose-6-phosphate <-> beta-D-Glucose 6-phosphate  (cytosol)
   Genes: NC_017080_1_3277846_3279411

24. 2-phospho-D-glycerate hydro-lyase (phosphoenolpyruvate-forming), EC 4.2.1.11
   2-Phospho-D-glycerate <-> H2O + Phosphoenolpyruvate  (cytosol)
   Genes: NC_017080_1_2727049_2725772
   KEGG R00658; MetaNetX MNXR97932

25. ATP:pyruvate 2-O-phosphotransferase, EC 2.7.1.40
   H+ + ADP + Phosphoenolpyruvate -> Pyruvate + ATP  (cytosol)
   Genes: NC_017080_1_3046863_3045391
   KEGG R00200; MetaNetX MNXR103371

26. GTP:pyruvate 2-O-phosphotransferase, EC 2.7.1.40
   H+ + Phosphoenolpyruvate + GDP -> Pyruvate + GTP  (cytosol)
   Genes: NC_017080_1_3046863_3045391
   KEGG R00430; MetaNetX MNXR100460

27. UTP:pyruvate 2-O-phosphotransferase, EC 2.7.1.40
   H+ + UDP + Phosphoenolpyruvate -> Pyruvate + UTP  (cytosol)
   Genes: NC_017080_1_3046863_3045391
   KEGG R00659; MetaNetX MNXR103372

28. UTP:Sedoheptulose 7-phosphate 1-phosphotransferase, EC 2.7.1.11
   UTP + Sedoheptulose7-phosphate -> H+ + UDP + Sedoheptulose 1,7-bisphosphate  (cytosol)

29. UTP:D-Tagatose 6-phosphate 1-phosphotransferase, EC 2.7.1.11
   UTP + D-Tagatose 6-phosphate -> H+ + UDP + D-Tagatose 1,6-biphosphate  (cytosol)
   KEGG R03238; MetaNetX MNXR108040

30. UTP:D-fructose-6-phosphate 1-phosphotransferase, EC 2.7.1.11
   UTP + 6-O-phosphonato-beta-D-fructofuranose -> H+ + UDP + 1,6-di-O-phosphonato-beta-D-fructofuranose  (cytosol)

31. dATP:pyruvate 2-O-phosphotransferase, EC 2.7.1.40
   H+ + Phosphoenolpyruvate + dADP -> Pyruvate + dATP  (cytosol)
   Genes: NC_017080_1_3046863_3045391
   KEGG R01138; MetaNetX MNXR97145

32. dGTP:pyruvate 2-O-phosphotransferase, EC 2.7.1.40
   H+ + Phosphoenolpyruvate + dGDP -> Pyruvate + dGTP  (cytosol)
   Genes: NC_017080_1_3046863_3045391
   KEGG R01858; MetaNetX MNXR95613

33. NTP:pyruvate O2-phosphotransferase, EC 2.7.1.40
   H+ + Phosphoenolpyruvate + NDP -> Pyruvate + NTP  (cytosol)
   Genes: NC_017080_1_3046863_3045391
   KEGG R02320; MetaNetX MNXR107441

34. 2,3-bisphospho-D-glycerate 2-phosphohydrolase, EC 5.4.2.11, 3.1.3.13
   H2O + DPG -> 2 H+ + Phosphate + 3-Phosphoglycerate  (cytosol)

35. 2-Phospho-D-glycerate 2,3-phosphomutase, EC 5.4.2.12
   2-Phospho-D-glycerate <-> 3-Phosphoglycerate  (cytosol)
   Genes: NC_017080_1_1765410_1767032
   KEGG R01518; MetaNetX MNXR102547

36. ATP:beta-D-glucose 6-phosphotransferase, EC 2.7.1.1, 2.7.1.2
   beta-D-Glucose + ATP -> H+ + ADP + beta-D-Glucose 6-phosphate  (cytosol)
   KEGG R01600; MetaNetX MNXR107081

37. ATP:Sedoheptulose 7-phosphate 1-phosphotransferase, EC 2.7.1.11
   ATP + Sedoheptulose7-phosphate -> H+ + ADP + Sedoheptulose 1,7-bisphosphate  (cytosol)
   KEGG R01843; MetaNetX MNXR102510

38. ATP:D-tagatose-6-phosphate 1-phosphotransferase, EC 2.7.1.11
   ATP + D-Tagatose 6-phosphate -> H+ + ADP + D-Tagatose 1,6-biphosphate  (cytosol)
   KEGG R03236; MetaNetX MNXR102509

39. 3-Phospho-D-erythronate hydro-lyase, EC 4.2.1.11
   3-Phospho-D-erythronate <-> H2O + Phosphoenol-4-deoxy-3-tetrulosonate  (cytosol)
   Genes: NC_017080_1_2727049_2725772
   KEGG R04206; MetaNetX MNXR108733

40. ATP:alpha-D-glucose 6-phosphotransferase, EC 2.7.1.1, 2.7.1.2
   ATP + ALPHA-D-GLUCOSE -> H+ + ADP + 6-O-phosphonato-alpha-D-glucopyranose  (cytosol)

41. alpha-D-Glucose 6-phosphate ketol-isomerase, EC 5.3.1.9
   6-O-phosphonato-alpha-D-glucopyranose <-> 6-O-phosphonato-beta-D-fructofuranose  (cytosol)
   Genes: NC_017080_1_3277846_3279411

42. ATP:D-fructose-6-phosphate 1-phosphotransferase, EC 2.7.1.11
   ATP + 6-O-phosphonato-beta-D-fructofuranose -> H+ + ADP + 1,6-di-O-phosphonato-beta-D-fructofuranose  (cytosol)